Other glycan degradation - Streptococcus suis A7 (serotype 2)
KEGG pathway ssf00511
Organism: Streptococcus suis A7 (serotype 2) (Prokaryotes > Bacteria > Bacilli > Streptococcus)
Projected from a reference pathway through KEGG orthologs, so not all of it need apply to this organism.
Class: Metabolism > Glycan biosynthesis and metabolism

## Genes
- SSUA7_0867: neuraminidase B [K01186; EC 3.2.1.18]
- SSUA7_0585: N-acetyl-beta-hexosaminidase [K12373; EC 3.2.1.52]
- gcnA (SSUA7_1737): N-acetyl-beta-D-glucosaminidase [K12373; EC 3.2.1.52]
- SSUA7_1739: hypothetical protein [K01191; EC 3.2.1.24]
- SSUA7_0853: putative glycosyl hydrolase [K01206; EC 3.2.1.51]
